Lipopolysaccharide Biosynthesis / Recycling in Acidobacterium ailaaui PMMR2
Subsystem of EMBL GEMs Acidobacterium ailaaui PMMR2, a genome-scale metabolic model of Acidobacterium ailaaui PMMR2. It holds 54 reactions and 25 genes.
The model file names no subsystems; reactions are grouped by the subsystem or pathway that their identifiers have in BiGG, VMH, KEGG or MetaCyc, so a group may be only a fragment of its pathway.

- D-Arabinose 5-phosphate + H2O + Phosphoenolpyruvate -> 3-Deoxy-D-manno-octulosonate 8-phosphate + Phosphate in the cytosol. 3-deoxy -D-manno-octulosonic -acid 8-phosphate synthase (EC 2.5.1.55), encoded by WP_026443513.1.
- H2O + 3-Deoxy-D-manno-octulosonate 8-phosphate -> 3-Deoxy-D-manno-2-octulosonate + Phosphate in the cytosol. 3-deoxy-manno-octulosonate-8-phosphatase (EC 3.1.3.45), encoded by WP_026443320.1.
- CTP + 3-Deoxy-D-manno-2-octulosonate -> CMP-3-deoxy-D-manno-octulosonate + Diphosphate in the cytosol. 3-deoxy-manno-octulosonate cytidylyltransferase (EC 2.7.7.38), encoded by WP_026441735.1.
- CMP-3-deoxy-D-manno-octulosonate + 2,3,2'3'-Tetrakis(beta-hydroxymyristoyl)-D-glucosaminyl-1,6-beta-D-glucosamine 1,4'-bisphosphate -> CMP + H+ + KDO-lipid IV(A) in the cytosol. 3-deoxy-D-manno-octulosonic acid transferase (EC 2.4.99.12), encoded by WP_026443525.1.
- CMP-3-deoxy-D-manno-octulosonate + KDO-lipid IV(A) -> CMP + H+ + KDO(2)-lipid IV(A) in the cytosol. 3-deoxy-D-manno-octulosonic acid transferase (EC 2.4.99.13), encoded by WP_026443525.1.
- Dodecanoyl-ACP (n-C12:0ACP) + KDO(2)-lipid IV(A) -> Acyl carrier protein + KDO(2)-lipid IV(A) with laurate in the cytosol. Endotoxin Synthesis (lauroyl transferase) (EC 2.3.1.241), encoded by WP_026441651.1.
- (R)-3-Hydroxytetradecanoyl-[acyl-carrier protein] + UDP-N-acetyl-D-glucosamine <-> Acyl carrier protein + UDP-3-O-(3-hydroxytetradecanoyl)-N-acetylglucosamine in the cytosol. UDP-N-acetylglucosamine acyltransferase (EC 2.3.1.129), encoded by WP_026441988.1 or (WP_026441988.1 and WP_026443784.1).
- (R)-3-Hydroxytetradecanoyl-[acyl-carrier protein] + UDP-2-N-acetylglucose-2,3-diamine <-> Acyl carrier protein + H+ + UDP-3-N-(3-hydroxytetradecanoyl)-2-N-acetylglucosediamine in the cytosol. UDP-2-N-acetylglucose-2,3-diamine acyltransferase, encoded by WP_026441988.1.
- H2O + UDP-3-N-(3-hydroxytetradecanoyl)-2-N-acetylglucosediamine -> Acetate + UDP-3-N-(3-hydroxytetradecanoyl)-glucose-2,3-diamine in the cytosol. UDP-3-N-2-N-acetylglucosediamine deacetylase, no gene assigned.
- (R)-3-Hydroxytetradecanoyl-[acyl-carrier protein] + UDP-3-N-(3-hydroxytetradecanoyl)-glucose-2,3-diamine -> Acyl carrier protein + H+ + UDP-2,3-bis(3-hydroxytetradecanoyl)glucosediamine in the cytosol. UDP-3-N-(3-hydroxymyristoyl)glucosediamine 2-N-acyltransferase, encoded by WP_026443806.1.
- 2,3-Bis(3-hydroxytetradecanoyl)-beta-D-glucosediamine 1-phosphate + UDP-2,3-bis(3-hydroxytetradecanoyl)glucosediamine -> H+ + UDP + Lipid A Disaccharide (glucosediaminyl) in the cytosol. Lipid A disaccaride synthase (glucosediaminyl), encoded by WP_026441913.1.
- ATP + Lipid A Disaccharide (glucosediaminyl) -> ADP + H+ + 2,3,2'3'-Tetrakis(beta-hydroxymyristoyl)-D-glucosaminyl-1,6-beta-D-glucosediaminyl 1,4'-bisphosphate in the cytosol. Tetraacyldisaccharide 4'kinase (glucosediaminyl), encoded by WP_049961453.1.
- CMP-3-deoxy-D-manno-octulosonate + 2,3,2'3'-Tetrakis(beta-hydroxymyristoyl)-D-glucosaminyl-1,6-beta-D-glucosediaminyl 1,4'-bisphosphate -> CMP + H+ + KDO-lipid IV(A) (glucosediaminyl) in the cytosol. 3-deoxy-D-manno-octulosonic acid transferase (glucosediaminyl), encoded by WP_026443525.1.
- CMP-3-deoxy-D-manno-octulosonate + KDO-lipid IV(A) (glucosediaminyl) -> CMP + H+ + KDO(2)-lipid IV(A) (glucosediaminyl) in the cytosol. 3-deoxy-D-manno-octulosonic acid transferase (glucosediaminyl), encoded by WP_026443525.1.
- Dodecanoyl-ACP (n-C12:0ACP) + KDO(2)-lipid IV(A) (glucosediaminyl) -> Acyl carrier protein + KDO(2)-lipid IV(A) with laurate (glucosediaminyl) in the cytosol. Endotoxin Synthesis (lauroyl transferase) (glucosediaminyl), encoded by WP_026441651.1.
- Myristoyl-ACP (n-C14:0ACP) + KDO(2)-lipid IV(A) with laurate (glucosediaminyl) -> Acyl carrier protein + KDO(2)-lipid (A) (glucosediaminyl) in the cytosol. Endotoxin Synthesis (myristoyl transferase) (glucosediaminyl), no gene assigned.
- ADP-L-glycero-D-manno-heptose + KDO(2)-lipid (A) (glucosediaminyl) -> ADP + H+ + Heptosyl-kdo2-lipidA (glucosediaminyl) in the cytosol. Heptosyltransferase I (LPS core synthesis) (glucosediaminyl), encoded by WP_044934760.1.
- ADP-L-glycero-D-manno-heptose + Heptosyl-kdo2-lipidA (glucosediaminyl) -> ADP + H+ + Heptosyl-heptosyl-kdo2-lipidA (glucosediaminyl) in the cytosol. Heptosyltransferase II (LPS core synthesis) (glucosediaminyl), no gene assigned.
- UDPglucose + Heptosyl-heptosyl-kdo2-lipidA (glucosediaminyl) -> H+ + UDP + Glucosyl-heptosyl-heptosyl-kdo2-lipidA (glucosediamine) in the cytosol. Glucosyltransferase (LPS core synthesis) (glucosediamine) (glucosyl-(1->4Hep1)-heptosyl-(1->3)-heptosyl-(1->5)-kdo2-lipidA), encoded by WP_026443595.1.
- ADP-L-glycero-D-manno-heptose + Glucosyl-heptosyl-heptosyl-kdo2-lipidA (glucosediamine) -> ADP + H+ + Heptosyl-glucosyl-heptosyl-heptosyl-kdo2-lipidA (glucosediamine) in the cytosol. Heptosyltransferase (LPS core synthesis) (glucosediamine) (heptosyl-(1->3Hep2)-glucosyl-(1->4Hep1)-heptosyl-(1->3)-heptosyl-(1->5)-kdo2-lipidA), no gene assigned.
- ATP [cytosol] + H2O [cytosol] + Heptosyl-glucosyl-heptosyl-heptosyl-kdo2-lipidA (glucosediamine) [cytosol] -> ADP [cytosol] + H+ [cytosol] + Phosphate [cytosol] + Heptosyl-glucosyl-heptosyl-heptosyl-kdo2-lipidA (glucosediamine) [periplasm]. Geobacter metallireucens modelified lipid A transport via ABC system (periplasm), encoded by WP_026443621.1.
- Undecaprenyl phosphate-4-amino-4-deoxy-L-arabinose + Heptosyl-glucosyl-heptosyl-heptosyl-kdo2-lipidA (glucosediamine) -> Undecaprenyl phosphate + 4-Amino-4-deoxy-L-arabinose modified core oligosaccharide lipid A (G. metallireducens, variant 2) in the periplasm. 4-amino-4-deoxy-L-arabinotransferase (LPS lipid A modification, periplasmic face of membrane)), encoded by WP_026442025.1.
- ATP [cytosol] + H2O [cytosol] + 4-Amino-4-deoxy-L-arabinose modified core oligosaccharide lipid A (G. metallireducens, variant 2) [periplasm] -> ADP [cytosol] + H+ [cytosol] + Phosphate [cytosol] + 4-Amino-4-deoxy-L-arabinose modified core oligosaccharide lipid A (G. metallireducens, variant 2) [extracellular space]. G. metallireducens core lipid A transport via ABC system (periplasm to extracellular), no gene assigned.
- Undecaprenyl phosphate [periplasm] -> Undecaprenyl phosphate [cytosol]. Undecaprenyl phosphate transport (cytoplasm to periplasm), no gene assigned.
- Undecaprenyl phosphate + UDPgalactose -> UMP + Undecaprenyl-diphosphate-galactose in the cytosol. Galactosyltransferase LPS O antigen biosynthesis, no gene assigned.
- DTDP-L-rhamnose + Undecaprenyl-diphosphate-galactose -> DTDP + H+ + Undecaprenyl-diphosphate-galactose-rhamnose in the cytosol. Rhamnosyl transferase LPS O antigen biosynthesis, no gene assigned.
- GDP-D-mannose + Undecaprenyl-diphosphate-galactose-rhamnose -> GDP + H+ + Undecaprenyl-diphosphate-galactose-rhamnose-mannose in the cytosol. Mannosyl transferase LPS O antigen biosynthesis, no gene assigned.
- Undecaprenyl-diphosphate-galactose-rhamnose-mannose + CDP-abequose -> CDP + H+ + Undecaprenyl diphosphate galactose-rhamnose-mannose-abequose in the cytosol. Abequosyl transferase LPS O antigen biosynthesis, no gene assigned.
- H2O + UDP-2,3-bis(3-hydroxytetradecanoyl)glucosediamine -> 2 H+ + UMP + 2,3-Bis(3-hydroxytetradecanoyl)-beta-D-glucosediamine 1-phosphate in the cytosol. UDP-N-2,N-3-di-(3-hydroxyacyl)glucosediamine pyrophosphatase, no gene assigned.
- H2O + UDP-3-O-(3-hydroxytetradecanoyl)-N-acetylglucosamine -> Acetate + UDP-3-O-(3-hydroxytetradecanoyl)-D-glucosamine in the cytosol. UDP-3-O-acetylglucosamine deacetylase (EC 3.5.1.108), encoded by WP_069955813.1.
- (R)-3-Hydroxytetradecanoyl-[acyl-carrier protein] + UDP-3-O-(3-hydroxytetradecanoyl)-D-glucosamine -> Acyl carrier protein + H+ + UDP-2,3-bis(3-hydroxytetradecanoyl)glucosamine in the cytosol. UDP-3-O-(3-hydroxymyristoyl)glucosamine acyltransferase (EC 2.3.1.191), encoded by WP_026443806.1 or WP_026443846.1.
- 2,3-Bis(3-hydroxytetradecanoyl)-beta-D-glucosaminyl 1-phosphate + UDP-2,3-bis(3-hydroxytetradecanoyl)glucosamine -> H+ + Lipid A Disaccharide + UDP in the cytosol. Lipid A disaccaride synthase (EC 2.4.1.182), encoded by WP_026441913.1.
- ATP + Lipid A Disaccharide -> ADP + H+ + 2,3,2'3'-Tetrakis(beta-hydroxymyristoyl)-D-glucosaminyl-1,6-beta-D-glucosamine 1,4'-bisphosphate in the cytosol. Tetraacyldisaccharide 4'kinase (EC 2.7.1.130), encoded by WP_049961453.1.
- H2O + UDP-2,3-bis(3-hydroxytetradecanoyl)glucosamine -> 2 H+ + 2,3-Bis(3-hydroxytetradecanoyl)-beta-D-glucosaminyl 1-phosphate + UMP in the cytosol. UDP-sugar hydrolase (EC 3.6.1.54), no gene assigned.
- KDO(2)-lipid IV(A) with laurate + Myristoyl-ACP (n-C14:0ACP) -> Acyl carrier protein + KDO(2)-lipid (A) in the cytosol. Endotoxin Synthesis (myristoyl transferase) (EC 2.3.1.243), no gene assigned.
- ADP-L-glycero-D-manno-heptose + KDO(2)-lipid (A) -> ADP + H+ + Heptosyl-kdo2-lipidA in the cytosol. Heptosyltransferase I (LPS core synthesis) (EC 2.4), encoded by WP_044934760.1.
- ADP-L-glycero-D-manno-heptose + Heptosyl-kdo2-lipidA -> ADP + H+ + Heptosyl-heptosyl-kdo2-lipidA in the cytosol. Heptosyltransferase II (LPS core synthesis) (EC 2), no gene assigned.
- Heptosyl-heptosyl-kdo2-lipidA + UDPglucose -> H+ + UDP + Glucosyl-heptosyl-heptosyl-kdo2-lipidA in the cytosol. Glucosyltransferase (LPS core synthesis) (glucosyl-(1->4Hep1)-heptosyl-(1->3)-heptosyl-(1->5)-kdo2-lipidA), encoded by WP_026443595.1.
- ADP-L-glycero-D-manno-heptose + Glucosyl-heptosyl-heptosyl-kdo2-lipidA -> ADP + H+ + Heptosyl-glucosyl-heptosyl-heptosyl-kdo2-lipidA in the cytosol. Heptosyltransferase (LPS core synthesis) (heptosyl-(1->3Hep2)-glucosyl-(1->4Hep1)-heptosyl-(1->3)-heptosyl-(1->5)-kdo2-lipidA), no gene assigned.
- ATP [cytosol] + H2O [cytosol] + Heptosyl-glucosyl-heptosyl-heptosyl-kdo2-lipidA [cytosol] -> ADP [cytosol] + H+ [cytosol] + Phosphate [cytosol] + Heptosyl-glucosyl-heptosyl-heptosyl-kdo2-lipidA [periplasm]. Geobacter metallireucens modelified lipid A transport via ABC system (periplasm), encoded by WP_026443621.1.
- Undecaprenyl phosphate-4-amino-4-deoxy-L-arabinose + Heptosyl-glucosyl-heptosyl-heptosyl-kdo2-lipidA -> Undecaprenyl phosphate + 4-Amino-4-deoxy-L-arabinose modified core oligosaccharide lipid A (G. metallireducens, variant 1) in the periplasm. 4-amino-4-deoxy-L-arabinotransferase (LPS lipid A modification, periplasmic face of membrane)), encoded by WP_026442025.1.
- ATP [cytosol] + H2O [cytosol] + 4-Amino-4-deoxy-L-arabinose modified core oligosaccharide lipid A (G. metallireducens, variant 1) [periplasm] -> ADP [cytosol] + H+ [cytosol] + Phosphate [cytosol] + 4-Amino-4-deoxy-L-arabinose modified core oligosaccharide lipid A (G. metallireducens, variant 1) [extracellular space]. G. metallireducens core lipid A transport via ABC system (periplasm to extracellular), no gene assigned.
- ATP [cytosol] + H2O [cytosol] + KDO(2)-lipid (A) [cytosol] -> ADP [cytosol] + H+ [cytosol] + Phosphate [cytosol] + KDO(2)-lipid (A) [periplasm]. Lipid A transport via ABC system (periplasm), encoded by WP_026442920.1 or WP_026443621.1 or WP_044935161.1.
- KDO(2)-lipid (A) [periplasm] -> KDO(2)-lipid (A) [extracellular space]. Lipid A transport via vector (periplasm to extracellular), no gene assigned.
- Sedoheptulose 7-phosphate -> D-Glycero-D-manno-heptose 7-phosphate in the cytosol. Sedoheptulose 7-phosphate isomerase (EC 5.3.1.28), encoded by WP_026442577.1 or WP_044933970.1.
- ATP + D-Glycero-D-manno-heptose 7-phosphate -> ADP + D-Glycero-D-manno-heptose 1,7-bisphosphate + H+ in the cytosol. D-glycero-D-manno-heptose 7-phosphate kinase, encoded by WP_026443645.1.
- D-Glycero-D-manno-heptose 1,7-bisphosphate + H2O -> D-Glycero-D-manno-heptose 1-phosphate + Phosphate in the cytosol. D-glycero-D-manno-heptose 1,7-bisphosphate phosphatase, encoded by WP_026442576.1.
- ATP + D-Glycero-D-manno-heptose 1-phosphate + H+ -> ADP-D-glycero-D-manno-heptose + Diphosphate in the cytosol. D-glycero-D-manno-hepose 1-phosphate adenyltransferase (EC 2.7.7.70), encoded by WP_026443645.1.
- ADP-D-glycero-D-manno-heptose -> ADP-L-glycero-D-manno-heptose in the cytosol. ADP-D-glycero-D-manno-heptose epimerase (EC 5.1.3.20), no gene assigned.
- Nicotinamide adenine dinucleotide + UDP-N-acetyl-D-glucosamine <-> H+ + Nicotinamide adenine dinucleotide - reduced + UDP-2-acetamido-2-deoxy-alpha-D-ribo-hexopyranos-3-ulose in the cytosol. UDP-N-acetylglucosamine 3-dehydrogenase, NAD-dependent, encoded by WP_026442286.1.
- L-Glutamate + UDP-2-acetamido-2-deoxy-alpha-D-ribo-hexopyranos-3-ulose <-> 2-Oxoglutarate + UDP-2-N-acetylglucose-2,3-diamine in the cytosol. UDP-2-acetamido-2-deoxy-alpha-D-ribo-hexopyranos-3-ulose 3-aminotransferase, encoded by WP_026443189.1.
- L-Glutamate + UDP-4-keto-pyranose <-> 2-Oxoglutarate + Uridine 5''-diphospho-{beta}-4-deoxy-4-amino-L-arabinose in the cytosol. UDP-4''-ketopentose:UDP-4-amino-4-deoxy-L-arabinose aminotransferase (EC 2.6.1.87), encoded by WP_026442405.1.
- Nicotinamide adenine dinucleotide + UDP-D-glucuronate -> CO2 + Nicotinamide adenine dinucleotide - reduced + UDP-4-keto-pyranose in the cytosol. UDP-glucuronate C-4'' decarboxylase (EC 1.1.1.305), no gene assigned.
- Undecaprenyl phosphate-4-amino-4-deoxy-L-arabinose [cytosol] -> Undecaprenyl phosphate-4-amino-4-deoxy-L-arabinose [periplasm]. Transport (cytoplasm to periplasm), no gene assigned.